AGORA2 Escherichia coli 3 4870: Fructose and mannose metabolism
Organism: Escherichia coli 3 4870
32 reactions and 56 genes.

- Glycitol + Nicotinamide adenine dinucleotide phosphate <=> Aldose + proton + Nicotinamide adenine dinucleotide phosphate - reduced in the cytosol. Alditol:NADP+ 1-oxidoreductase, encoded by WP_001186359.1.
- Glycitol + Nicotinamide adenine dinucleotide <=> Aldose + proton + Nicotinamide adenine dinucleotide - reduced in the cytosol. Alditol:NAD+ 1-oxidoreductase, encoded by WP_001186359.1.
- Nicotinamide adenine dinucleotide phosphate + D-glucitol <=> D-glucose + proton + Nicotinamide adenine dinucleotide phosphate - reduced in the cytosol. alpha-D-Glucose:NADP+ 1-oxidoreductase, encoded by WP_001186359.1.
- D-glucose <=> D-Fructose in the cytosol. xylose isomerase (EC 5.3.1.5), encoded by (WP_001149589.1 or BC29_RS03975) or (BC29_RS01495 or WP_000789986.1). MetaNetX MNXR93649.
- beta-D-Fructose 2-phosphate + Water <=> D-Fructose + proton + hydrogenphosphate in the cytosol. D-Fructose 2-phosphate phosphatase, encoded by WP_001302045.1.
- ATP + D-Fructose => ADP + D-Fructose 6-phosphate + proton in the cytosol. Hexokinase (D-Fructose:ATP) (EC 2.7.1.1, 2.7.1.4), no gene assigned. KEGG R00867; MetaNetX MNXR100614.
- ADP + D-Fructose 6-phosphate <=> AMP + D-Fructose 1,6-bisphosphate + proton in the cytosol. ADP:D-fructose-6-phosphate 1-phosphotransferase, encoded by BC29_RS02925 or WP_000621641.1 or WP_001300603.1.
- D-Mannitol 1-phosphate + Nicotinamide adenine dinucleotide <=> D-Fructose 6-phosphate + proton + Nicotinamide adenine dinucleotide - reduced in the cytosol. mannitol-1-phosphate 5-dehydrogenase (EC 1.1.1.17), encoded by (WP_000645404.1 or BC29_RS03850 or WP_071525045.1) or (WP_000645404.1 or WP_071525045.1 or BC29_RS03850). MetaNetX MNXR83262.
- D-Mannose 6-phosphate <=> D-Fructose 6-phosphate in the cytosol. Mannose-6-Phosphate Isomerase (EC 5.3.1.8), encoded by BC29_RS11480 or WP_001170658.1 or BC29_RS11395 or BC29_RS13770. KEGG R01819; MetaNetX MNXR101382.
- Nicotinamide adenine dinucleotide + D-Sorbitol 6-phosphate <=> D-Fructose 6-phosphate + proton + Nicotinamide adenine dinucleotide - reduced in the cytosol. sorbitol-6-phosphate dehydrogenase (EC 1.1.1.140), encoded by (BC29_RS01520 or WP_001195421.1 or BC29_RS08255) or (WP_001195421.1 or BC29_RS08255 or BC29_RS01520). MetaNetX MNXR84172.
- ATP + D-Fructose => ADP + D-Fructose 1-phosphate + proton in the cytosol. Ketohexokinase (EC 2.7.1.3), encoded by BC29_RS01745. Rhea 18148; KEGG R00866; MetaNetX MNXR100936.
- D-Fructose 1-phosphate <=> Dihydroxyacetone phosphate + D-Glyceraldehyde in the cytosol. D-Fructose 1-Phosphate D-Glyceraldehyde-3-Phosphate-Lyase (EC 4.1.2.13), encoded by (BC29_RS30560 or BC29_RS07135) or WP_000440775.1. Rhea 30854; KEGG R02568; MetaNetX MNXR99460.
- L-Fuculose 1-phosphate <=> Dihydroxyacetone phosphate + (S)-lactaldehyde in the cytosol. L-fuculose 1-phosphate aldolase (EC 4.1.2.17), encoded by BC29_RS07785 or BC29_RS06175. MetaNetX MNXR82812.
- L-Rhamnulose 1-phosphate <=> Dihydroxyacetone phosphate + (S)-lactaldehyde in the cytosol. Rhamnulose-1-phosphate aldolase (EC 4.1.2.19), encoded by WP_001179721.1 or BC29_RS02105. MetaNetX MNXR84117.
- ATP + D-Glyceraldehyde => ADP + Glyceraldehyde 3-phosphate + proton in the cytosol. Triokinase (EC 2.7.1.28), encoded by BC29_RS21115 or WP_001301934.1 or WP_000706350.1. KEGG R01059; MetaNetX MNXR104940.
- 2-(alpha-D-Mannosyl)-3-phosphoglycerate + Water <=> proton + 2(alpha-D-Mannosyl)-D-glycerate + hydrogenphosphate in the cytosol. alpha-D-mannosyl-3-phosphoglycerate phosphohydrolase, encoded by WP_001303848.1.
- ATP + Erythritol <=> ADP + D-Erythritol 4-phosphate in the cytosol. ATP:erythritol 4-phosphotransferase, encoded by WP_000136788.1 or BC29_RS01990.
- beta-D-fructofuranose 2,6-bisphosphate(4-) + Water => D-Fructose 6-phosphate + hydrogenphosphate in the cytosol. Fructose-2, 6-Bisphosphate 2-Phosphatase (EC 3.1.3.46), encoded by BC29_RS21315. KEGG R02731; MetaNetX MNXR99466.
- L-fucose <=> L-fuculose in the cytosol. L-fucose isomerase (EC 5.3.1.25), encoded by BC29_RS07775 or WP_001033899.1. MetaNetX MNXR2192.
- ATP + L-fuculose => ADP + L-Fuculose 1-phosphate + proton in the cytosol. L-fuculokinase (EC 2.7.1.51), encoded by BC29_RS07770 or WP_000808389.1. MetaNetX MNXR2193.
- ATP + L-fucose => ADP + L-Fucose 1-phosphate + proton in the cytosol. Fucokinase (EC 2.7.1.52), encoded by WP_000091263.1 or BC29_RS10705. MetaNetX MNXR99595.
- ATP + D-Mannose => ADP + proton + D-Mannose 6-phosphate in the cytosol. Hexokinase (D-Mannose:ATP) (EC 2.7.1.1, 2.7.1.7), no gene assigned. Rhea 11031; KEGG R01326; MetaNetX MNXR95795.
- GDP + proton + D-Mannose 1-phosphate => GDP-alpha-D-mannose(2-) + hydrogenphosphate in the cytosol. Mannose-1-Phosphate Guanylyltransferase (GDP) (EC 2.7.7.22), encoded by (BC29_RS11480 or BC29_RS11395) or (BC29_RS11480 or BC29_RS11395). Rhea 12908; KEGG R00883; MetaNetX MNXR101376.
- GDP-alpha-D-mannose(2-) => GDP-4-dehydro-6-deoxy-alpha-D-mannose(2-) + Water in the cytosol. GDP-D-Mannose Dehydratase (EC 4.2.1.47), encoded by WP_000169624.1 or BC29_RS11375 or WP_000048190.1 or BC29_RS11465. Rhea 23823; KEGG R00888; MetaNetX MNXR100377.
- GDP-4-dehydro-6-deoxy-alpha-D-mannose(2-) + proton + Nicotinamide adenine dinucleotide phosphate - reduced => GDP-L-fucose(2-) + Nicotinamide adenine dinucleotide phosphate in the cytosol. GDP-L-Fucose Synthase (EC 1.1.1.271), encoded by BC29_RS11380 or BC29_RS11470. Rhea 18888; KEGG R05692; MetaNetX MNXR100108.
- Water + mannotriose (beta-1,4) <=> D-Galactose + Melibiose in the cytosol. Alpha-galactosidase (EC 3.2.1.22), encoded by BC29_RS01010. MetaNetX MNXR79744.
- Water + D-Mannitol 1-phosphate => D-Mannitol + hydrogenphosphate in the cytosol. mannitol 1 phosphatase, encoded by BC29_RS18405. MetaNetX MNXR33003.
- L-Rhamnose <=> L-Rhamnulose in the cytosol. L-rhamnose isomerase (EC 5.3.1.14), encoded by (WP_001301857.1 or BC29_RS02100) or (BC29_RS02100 or WP_001301857.1). MetaNetX MNXR4630.
- ATP + L-Rhamnulose => ADP + proton + L-Rhamnulose 1-phosphate in the cytosol. rhamnulokinase (EC 2.7.1.5), encoded by WP_000144081.1 or BC29_RS02095. MetaNetX MNXR4631.
- Water + Nicotinamide adenine dinucleotide + Salicylaldehyde <=> 2 proton + Nicotinamide adenine dinucleotide - reduced + Salicylic acid, o-Hydroxybenzoic acid in the cytosol. salicylaldehyde:NAD+ oxidoreductase, encoded by WP_000799956.1 or BC29_RS04830.
- Nicotinamide adenine dinucleotide phosphate - reduced + L-Sorbose 1-phosphate <=> Nicotinamide adenine dinucleotide phosphate + D-Sorbitol 6-phosphate in the cytosol. L-sorbose 1-phosphate reductase (EC 1.1.1.-), encoded by BC29_RS01545 or WP_000858545.1. MetaNetX MNXR59462.
- Nicotinamide adenine dinucleotide phosphate + xylitol <=> proton + Nicotinamide adenine dinucleotide phosphate - reduced + aldehydo-D-xylose in the cytosol. Xylitol:NADP+ oxidoreductase (EC 1.1.1.179), encoded by WP_001186359.1.

Genes: BC29_RS02925, WP_000621641.1, WP_001300603.1, WP_001186359.1, WP_001303848.1, WP_001302045.1, WP_000136788.1, BC29_RS01990, BC29_RS30560, BC29_RS07135, WP_000440775.1, BC29_RS21315, BC29_RS07775, WP_001033899.1, BC29_RS07770, WP_000808389.1, BC29_RS07785, BC29_RS06175, WP_000091263.1, BC29_RS10705, BC29_RS11380, BC29_RS11470, WP_000169624.1, BC29_RS11375, WP_000048190.1, BC29_RS11465, BC29_RS01745, WP_000645404.1, BC29_RS03850, WP_071525045.1, BC29_RS11480, BC29_RS11395, WP_001170658.1, BC29_RS13770, BC29_RS01010, BC29_RS18405, WP_001301857.1, BC29_RS02100, WP_000144081.1, BC29_RS02095, WP_001179721.1, BC29_RS02105, BC29_RS01520, WP_001195421.1, BC29_RS08255, WP_000799956.1, BC29_RS04830, BC29_RS01545, WP_000858545.1, BC29_RS21115, WP_001301934.1, WP_000706350.1, WP_001149589.1, BC29_RS03975, BC29_RS01495, WP_000789986.1